One subsystem of SRR9205817.asm1 (Gibbons-Lab/2021_microbiome_course_data), a genome-scale metabolic model of an organism or community that the file does not name: 6 reactions and 6 genes.
The model file names no subsystems; reactions are grouped by the subsystem or pathway that their identifiers have in BiGG, VMH, KEGG or MetaCyc, so a group may be only a fragment of its pathway.

1. Se-Adenosylselenohomocysteine hydrolase, EC 3.3.1.1
   H2O + Se-Adenosylselenohomocysteine → Adenosine + Selenohomocysteine  (cytosol)
   Genes: k141_133_10
   MetaNetX MNXR104302

2. Se-Adenosylselenohomocysteine hydrolase, EC 3.3.1.1
   H2O + Se-Adenosylselenohomocysteine ⇌ Adenosine + Selenohomocysteine  (cytosol)
   Genes: k141_133_10
   MetaNetX MNXR104302

3. Selenate adenylyltransferase, EC 2.7.7.4
   ATP + H+ + Selenate → Adenylylselenate + Diphosphate  (cytosol)
   Genes: k141_116_33 or (k141_116_34 and k141_116_35)
   MetaNetX MNXR104310

4. Adenylyl-selenate kinase, EC 2.7.1.25
   Adenylylselenate + ATP → 3'-Phosphoadenylylselenate + ADP + H+  (cytosol)
   Genes: k141_116_33 or (k141_116_34 and k141_116_35)
   MetaNetX MNXR95491

5. O3-Acetyl-L-serine acetate-lyase (adding hydrogen sulfide), cytosol, EC 2.5.1.47
   O-Acetyl-L-serine + Selenide → Acetate + Selenocysteine  (cytosol)
   Genes: k141_82_39
   KEGG R03601; MetaNetX MNXR95414

6. Selenocysteine lyase (nadph)
   Nicotinamide adenine dinucleotide phosphate - reduced + Selenocysteine → L-Alanine + Nicotinamide adenine dinucleotide phosphate + Selenide  (cytosol)
   Genes: k141_130_109
   MetaNetX MNXR104313

Genes: k141_82_39, k141_116_33, k141_116_34, k141_116_35, k141_133_10, k141_130_109

Subsystem: Selenoamino acid metabolism